De Novo Triacylglycerol Biosynthesis TG(i-20:0/i-21:0/a-21:0) (SMP0040637, PW041541)

Organism: Homo sapiens
Category: Metabolic

Description
A triglyceride (TG, triacylglycerol, TAG, or triacylglyceride) is an ester derived from glycerol and three fatty acids. Triglycerides are the main constituents of body fat in humans and other animals, as well as vegetable fat. They are also present in the blood to enable the bidirectional transference of adipose fat and blood glucose from the liver, and are a major component of human skin oils. (Wikipedia) De novo biosynthesis of triglycerides is also known as the phosphatidic acid pathway, and it is mainly associated with the liver and adipose tissue. All membrane-localized enzymes are coloured dark green in the image. First, dihydroxyacetone phosphate (or glycerone phosphate) from glycolysis is used by the cytosolic enzyme glycerol-3-phosphate dehydrogenase [NAD(+)] to synthesize sn-glycerol 3-phosphate. Second, the mitochondrial outer membrane enzyme glycerol-3-phosphate acyltransferase esterifies an acyl-group to the sn-1 position of sn-glycerol 3-phosphate to form 1-acyl-sn-glycerol 3-phosphate (lysophosphatidic acid or LPA). The next three steps are localized to the endoplasmic reticulum membrane. The enzyme 1-acyl-sn-glycerol-3-phosphate acyltransferase converts LPA into phosphatidic acid (1,2-diacyl-sn-glycerol 3-phosphate) by esterifying an acyl-group to the sn-2 position of the glycerol backbone. Next, magnesium-dependent phosphatidate phosphatase catalyzes the conversion of phosphatidic acid into diacylglycerol. Last, the enzyme diacylglycerol O-acyltransferase synthesizes triacylglycerol from diacylglycerol and a fatty acyl-CoA.

Steps
1. NADH + Dihydroxyacetone phosphate + Hydrogen Ion => NAD + Glycerol 3-phosphate; catalyst: Glycerol-3-phosphate dehydrogenase [NAD(+)], cytoplasmic (GPD1)
2. Isoeicosanoyl-CoA + Glycerol 3-phosphate => Coenzyme A + LPA(i-20:0/0:0); catalyst: Glycerol-3-phosphate acyltransferase 1, mitochondrial (GPAM)
3. LPA(i-20:0/0:0) + Isoheneicosanoyl-CoA => Coenzyme A + PA(i-20:0/i-21:0); catalyst: 1-acyl-sn-glycerol-3-phosphate acyltransferase alpha (AGPAT1)
4. PA(i-20:0/i-21:0) + Water => DG(i-20:0/i-21:0/0:0) + Phosphate; catalyst: Phosphatidate phosphatase LPIN1 (LPIN1)
5. Anteisoheneicosanoyl-CoA + DG(i-20:0/i-21:0/0:0) => Coenzyme A + TG(i-20:0/i-21:0/a-21:0); catalyst: Diacylglycerol O-acyltransferase 1 (DGAT1)

Linked pathways
Glycolysis via Dihydroxyacetone phosphate

Proteins
Glycerol-3-phosphate acyltransferase 1, mitochondrial (GPAM, Q9HCL2); Glycerol-3-phosphate dehydrogenase [NAD(+)], cytoplasmic (GPD1, P21695); 1-acyl-sn-glycerol-3-phosphate acyltransferase alpha (AGPAT1, Q99943); Diacylglycerol O-acyltransferase 1 (DGAT1, O75907); Phosphatidate phosphatase LPIN1 (LPIN1, Q14693)

Metabolites
Anteisoheneicosanoyl-CoA; Coenzyme A; DG(i-20:0/i-21:0/0:0); Dihydroxyacetone phosphate; Glycerol 3-phosphate; Hydrogen Ion; Isoeicosanoyl-CoA; Isoheneicosanoyl-CoA; LPA(i-20:0/0:0); NAD; NADH; PA(i-20:0/i-21:0); Phosphate; TG(i-20:0/i-21:0/a-21:0); Water

References
PMID 18238778, PMID 21873652, PMID 16214399, PMID 8944226, PMID 24549054, PMID 7772607, PMID 14702039, PMID 17974005